One subsystem of AGORA 1.03 Rothia aeria F0474, a genome-scale metabolic model of Rothia aeria F0474: 131 reactions and 105 genes.

reaction | equation | compartment | EC | gene rule | PMID
Demand for ATP, Cytosolic | ATP + Water => ADP + proton + hydrogenphosphate | cytosol | - | - | -
DNA replication | => DNA replication | cytosol | - | g.24422.CDS.139 and (g.24422.CDS.546 or g.24422.CDS.22) and g.24422.CDS.541 and g.24422.CDS.1996 and g.24422.CDS.1802 and g.24422.CDS.1945 and unknown gene and g.24422.CDS.357 and g.24422.CDS.368 and g.24422.CDS.965 and g.24422.CDS.43 and unknown gene and g.24422.CDS.52 and g.24422.CDS.568 and unknown gene and g.24422.CDS.1689 and unknown gene and g.24422.CDS.261 and g.24422.CDS.665 and (g.24422.CDS.98 or g.24422.CDS.1275 or g.24422.CDS.503) and g.24422.CDS.379 and g.24422.CDS.936 and g.24422.CDS.1229 | -
Protein biosynthesis | => Protein biosynthesis | cytosol | - | g.24422.CDS.169 and g.24422.CDS.1653 and g.24422.CDS.975 and unknown gene and g.24422.CDS.1005 and g.24422.CDS.789 and g.24422.CDS.1603 and g.24422.CDS.1638 and g.24422.CDS.1330 and g.24422.CDS.1486 and g.24422.CDS.1068 and g.24422.CDS.753 and g.24422.CDS.216 and g.24422.CDS.1269 and g.24422.CDS.2068 and g.24422.CDS.1650 and g.24422.CDS.1481 and g.24422.CDS.1657 and g.24422.CDS.435 and g.24422.CDS.1986 and g.24422.CDS.907 and g.24422.CDS.731 and g.24422.CDS.1401 and g.24422.CDS.201 and g.24422.CDS.1538 and g.24422.CDS.1833 and g.24422.CDS.2112 and g.24422.CDS.998 and g.24422.CDS.97 and g.24422.CDS.779 and g.24422.CDS.292 and unknown gene and g.24422.CDS.297 and g.24422.CDS.1872 and g.24422.CDS.977 and g.24422.CDS.224 and g.24422.CDS.391 and g.24422.CDS.492 and g.24422.CDS.428 and g.24422.CDS.118 and g.24422.CDS.473 and g.24422.CDS.1039 and unknown gene and g.24422.CDS.1053 and g.24422.CDS.1078 and g.24422.CDS.1238 and g.24422.CDS.153 and g.24422.CDS.1799 and g.24422.CDS.499 and g.24422.CDS.116 and g.24422.CDS.1381 and g.24422.CDS.1157 and unknown gene and g.24422.CDS.1305 and g.24422.CDS.1499 and g.24422.CDS.788 and g.24422.CDS.29 and g.24422.CDS.1317 and g.24422.CDS.736 and g.24422.CDS.1516 and g.24422.CDS.254 and g.24422.CDS.2052 and g.24422.CDS.755 and g.24422.CDS.2084 and g.24422.CDS.888 and g.24422.CDS.1233 and g.24422.CDS.16 and unknown gene and g.24422.CDS.332 and g.24422.CDS.1119 and g.24422.CDS.1993 and g.24422.CDS.446 and g.24422.CDS.1692 and g.24422.CDS.451 and g.24422.CDS.1008 and g.24422.CDS.1727 and g.24422.CDS.593 | -
RNA transcription | => RNA transcription | cytosol | - | g.24422.CDS.594 and g.24422.CDS.126 and unknown gene and g.24422.CDS.1055 and g.24422.CDS.2088 and g.24422.CDS.2061 and g.24422.CDS.902 and g.24422.CDS.974 and g.24422.CDS.542 and unknown gene and g.24422.CDS.629 and g.24422.CDS.2074 and g.24422.CDS.655 | -
Boundary reactions, cytosol, leaves the system: 2-(Hydroxymethyl)phenol; 5-Methylthio-D-ribose; Hydroquinone; L-homocysteine.
Boundary reactions, cytosol, both ways: 4,5-dihydroxy-2,3-pentanedione; Produced biomass.
Boundary reactions, extracellular space, both ways: meso-2,6-Diaminoheptanedioate; 4-Aminobenzoate; 4-hydroxybenzoate; L-cysteate(1-); acetate; N-acetyl-D-glucosamine; 2-Oxoglutarate; D-alanine; L-alanine; L-alanyl-L-aspartate; L-alanyl-L-glutamine; L-alanyl-L-glutamate; L-alanylglycine; L-alanyl-L-histidine; L-alanyl-L-leucine; L-alanyl-L-threonine; D-Arabinose; Arbutin; L-argininium(1+); Arsenobetaine; L-asparagine; L-aspartate(1-); Biotin; butanesulfonate; calcium(2+); Cadmium; L-cysteinylglycine; Chloride; carbon dioxide; Co2+; Cu2+; L-cysteine; Dextrin; ethanesulfonate; Fe2+; Fe3+; Folate; D-Fructose; galactitol; D-Glucosamine; glycolaldehyde; D-glucose; L-glutamine; L-glutamate(1-); Glycine; Glycyl-L-asparagine; Glycyl-L-aspartate; glycine betaine; Glycerol; Glycerol 3-phosphate; Gly-Cys; Glycyl-L-glutamine; Glycyl-L-glutamate; Glycylleucine; Glycyl-L-methionine; Glycylphenylalanine; Glycylproline; Glycyl-L-tyrosine; Guanine; proton; Water; hexanesulfonate; Hg2+; L-histidine; Hypoxanthine; myo-inositol; Isethionic acid; potassium; (S)-lactate; L-leucine; L-lysinium(1+); (S)-malate(2-); Maltose; D-Mannose; D-Methionine; L-methionine; L-methionyl-L-alanine; L-methionine-R-sulfoxide; L-Methionine Sulfoxide; magnesium; Mn2+; D-Mannitol; 3-(n-Morpholino)Propanesulfonic Acid; methanesulfonate; Sodium; Nicotinate; Ammonium; Nitrite; Nitrate; O2; octadecanoate (n-C18:0); Ornithine; oxalate(2-); Lead; L-phenylalanine; Protoheme; hydrogenphosphate; propionate; Diphosphate; L-proline; Pyridoxamine; Pyridoxal; Pyridoxine; Salicin; D-glucitol; D-serine; L-serine; sulfate; Spermidine; Succinate; Sucrose; sulfoacetate; Taurine; Thiamin; L-threonine; Trehalose; L-tryptophan; tetradecanoate (n-C14:0); L-tyrosine; L-valine; Zinc.

Genes: g.24422.CDS.139, g.24422.CDS.546, g.24422.CDS.22, g.24422.CDS.541, g.24422.CDS.1996, g.24422.CDS.1802, g.24422.CDS.1945, g.24422.CDS.357, g.24422.CDS.368, g.24422.CDS.965, g.24422.CDS.43, g.24422.CDS.52, g.24422.CDS.568, g.24422.CDS.1689, g.24422.CDS.261, g.24422.CDS.665, g.24422.CDS.98, g.24422.CDS.1275, g.24422.CDS.503, g.24422.CDS.379, g.24422.CDS.936, g.24422.CDS.1229, g.24422.CDS.169, g.24422.CDS.1653, g.24422.CDS.975, g.24422.CDS.1005, g.24422.CDS.789, g.24422.CDS.1603, g.24422.CDS.1638, g.24422.CDS.1330, g.24422.CDS.1486, g.24422.CDS.1068, g.24422.CDS.753, g.24422.CDS.216, g.24422.CDS.1269, g.24422.CDS.2068, g.24422.CDS.1650, g.24422.CDS.1481, g.24422.CDS.1657, g.24422.CDS.435, g.24422.CDS.1986, g.24422.CDS.907, g.24422.CDS.731, g.24422.CDS.1401, g.24422.CDS.201, g.24422.CDS.1538, g.24422.CDS.1833, g.24422.CDS.2112, g.24422.CDS.998, g.24422.CDS.97, g.24422.CDS.779, g.24422.CDS.292, g.24422.CDS.297, g.24422.CDS.1872, g.24422.CDS.977, g.24422.CDS.224, g.24422.CDS.391, g.24422.CDS.492, g.24422.CDS.428, g.24422.CDS.118, g.24422.CDS.473, g.24422.CDS.1039, g.24422.CDS.1053, g.24422.CDS.1078, g.24422.CDS.1238, g.24422.CDS.153, g.24422.CDS.1799, g.24422.CDS.499, g.24422.CDS.116, g.24422.CDS.1381, g.24422.CDS.1157, g.24422.CDS.1305, g.24422.CDS.1499, g.24422.CDS.788, g.24422.CDS.29, g.24422.CDS.1317, g.24422.CDS.736, g.24422.CDS.1516, g.24422.CDS.254, g.24422.CDS.2052, g.24422.CDS.755, g.24422.CDS.2084, g.24422.CDS.888, g.24422.CDS.1233, g.24422.CDS.16, g.24422.CDS.332, g.24422.CDS.1119, g.24422.CDS.1993, g.24422.CDS.446, g.24422.CDS.1692, g.24422.CDS.451, g.24422.CDS.1008, g.24422.CDS.1727, g.24422.CDS.593, g.24422.CDS.594, g.24422.CDS.126, g.24422.CDS.1055, g.24422.CDS.2088, g.24422.CDS.2061, g.24422.CDS.902, g.24422.CDS.974, g.24422.CDS.542, g.24422.CDS.629, g.24422.CDS.2074, g.24422.CDS.655

Subsystem: Exchange/demand reaction